DNA replication - Curtobacterium sp. 458
KEGG pathway curb03030
Organism: Curtobacterium sp. 458 (Prokaryotes > Bacteria > Actinomycetota > Curtobacterium)
Genes are placed on KEGG's reference pathway by orthology. The organism may not use every step.
Only part of this genome's gene assignments is listed here.
Class: Genetic Information Processing > Replication and repair

[Genes]
* polA (QPJ90_13240): DNA polymerase I [K02335; EC 2.7.7.7]
* dnaE (QPJ90_15805): DNA polymerase III subunit alpha [K02337; EC 2.7.7.7]
* dnaN (QPJ90_05050): DNA polymerase III subunit beta [K02338; EC 2.7.7.7]
